# Glycerolipid metabolism - Brucella melitensis M5-90
KEGG pathway bmg00561
Organism: Brucella melitensis M5-90 (Prokaryotes > Bacteria > Alphaproteobacteria > Brucella)
Projected from a reference pathway through KEGG orthologs, so not all of it need apply to this organism.
Class: Metabolism > Lipid metabolism

Reactions
- 1-Acyl-sn-glycerol 3-phosphate => Phosphatidate. Phosphatidate + CoA <=> 1-Acyl-sn-glycerol 3-phosphate + Acyl-CoA (R02241, EC 2.3.1.51). Catalysed by 1-acyl-sn-glycerol-3-phosphate acyltransferase: BM590_A1980.
- Glycerol => sn-Glycerol 3-phosphate. ATP + Glycerol <=> ADP + sn-Glycerol 3-phosphate (R00847, EC 2.7.1.30). Catalysed by glycerol kinase: glpK (BM590_B0417).
- Acyl phosphate + sn-Glycerol 3-phosphate => 1-Acyl-sn-glycerol 3-phosphate. Acyl phosphate + sn-Glycerol 3-phosphate <=> 1-Acyl-sn-glycerol 3-phosphate + Orthophosphate (R12241, EC 2.3.1.275). Catalysed by acyl phosphate:glycerol-3-phosphate acyltransferase: BM590_B0573.
- 1,2-Diacyl-sn-glycerol => Phosphatidate. ATP + 1,2-Diacyl-sn-glycerol <=> ADP + Phosphatidate (R02240, EC 2.7.1.107). Catalysed by diacylglycerol kinase (ATP): BM590_A1015.
- Glycerone => Glycerone phosphate. Phosphoenolpyruvate + Glycerone <=> Pyruvate + Glycerone phosphate (R01012, EC 2.7.1.121). Catalysed by phosphoenolpyruvate---glycerone phosphotransferase subunit DhaK: BM590_A1616, BM590_A1618; phosphoenolpyruvate---glycerone phosphotransferase subunit DhaL: BM590_A1615, BM590_A1617.
- D-Glyceraldehyde <=> D-Glycerate. D-Glyceraldehyde + NAD+ + H2O <=> D-Glycerate + NADH + H+ (R01752, EC 1.2.1.3). Catalysed by aldehyde dehydrogenase (NAD+): BM590_B0640, BM590_B0990, BM590_B1031.
- D-Glycerate => 2-Phospho-D-glycerate. D-Glycerate + ATP <=> 2-Phospho-D-glycerate + ADP (R08572, EC 2.7.1.165). Catalysed by glycerate 2-kinase: BM590_A0382.
- Acyl-[acyl-carrier protein] => Acyl phosphate. Acyl-[acyl-carrier protein] + Orthophosphate <=> Acyl phosphate + Acyl-carrier protein (R12240, EC 2.3.1.274). Catalysed by phosphate acyltransferase: BM590_A0784.
